Biosynthesis of type II polyketide products in Opitutus terrae (strain DSM 11246 / PB90-1)
Subsystem of Path2Models BMID000000141851, a genome-scale metabolic model of Opitutus terrae (strain DSM 11246 / PB90-1). It holds 1 reaction and 2 genes.
The model assigns no subsystems; reactions are grouped by the KEGG pathway of their KEGG reaction, so a group may be only a fragment of its pathway. Arrows are two-way because the pipeline did not curate directions.

1. FMNH2:NAD+ oxidoreductase, EC 1.5.1.-, 1.5.1.29, 1.5.1.39, 1.5.1.41, 1.5.1.42
   2 H(+) + NADH(2-) + flavin mononucleotide ⇌ FMNH2 + NAD(+)  (intracellular)
   Genes: Oter_2127 or MetaCyc_GHBR_3876_MONOMER
   KEGG R05705